# Metabolic pathways - Burkholderia pseudomallei A79A (part 2 of 10)
KEGG pathway bpso01100
Organism: Burkholderia pseudomallei A79A (Prokaryotes > Bacteria > Betaproteobacteria > Burkholderia)
The steps and any description are KEGG's general ones. This genome's genes are matched to them by orthology.

## Pentose phosphate pathway (Pentose phosphate cycle) (module M00004, complete in this genome)
(6) D-Ribose 5-phosphate + D-Xylulose 5-phosphate <=> Sedoheptulose 7-phosphate + D-Glyceraldehyde 3-phosphate. Sedoheptulose 7-phosphate + D-Glyceraldehyde 3-phosphate <=> D-Ribose 5-phosphate + D-Xylulose 5-phosphate (R01641, EC 2.2.1.1). Catalysed by transketolase: tkt (X996_1202), X996_1944, X996_1945.
(7) Sedoheptulose 7-phosphate + D-Glyceraldehyde 3-phosphate <=> D-Erythrose 4-phosphate + D-Fructose 6-phosphate (R08575, EC 2.2.1.2). Catalysed by transaldolase: tal (X996_3105).
(8) D-Erythrose 4-phosphate + D-Xylulose 5-phosphate <=> D-Fructose 6-phosphate + D-Glyceraldehyde 3-phosphate. D-Fructose 6-phosphate + D-Glyceraldehyde 3-phosphate <=> D-Erythrose 4-phosphate + D-Xylulose 5-phosphate (R01067, EC 2.2.1.1). Catalysed by transketolase: tkt, X996_1944, X996_1945.
(9) D-Fructose 6-phosphate <=> alpha-D-Glucose 6-phosphate. alpha-D-Glucose 6-phosphate <=> D-Fructose 6-phosphate (R13199, EC 5.3.1.9). Catalysed by glucose-6-phosphate isomerase: X996_2117.
(10) alpha-D-Glucose 6-phosphate <=> beta-D-Glucose 6-phosphate (R02739, EC 5.3.1.9). Catalysed by glucose-6-phosphate isomerase: X996_2117.

## Heme biosynthesis, plants and bacteria, glutamate => heme (module M00121, complete in this genome)
(1) L-Glutamate <=> L-Glutamyl-tRNA(Glu). tRNA(Glu) + L-Glutamate + ATP <=> L-Glutamyl-tRNA(Glu) + Diphosphate + AMP (R05578, EC 6.1.1.17). Catalysed by glutamyl-tRNA synthetase: gltX (X996_1969).
(2) L-Glutamyl-tRNA(Glu) <=> (S)-4-Amino-5-oxopentanoate. L-Glutamyl-tRNA(Glu) + NADPH + H+ <=> (S)-4-Amino-5-oxopentanoate + tRNA(Glu) + NADP+ (R04109, EC 1.2.1.70). Catalysed by glutamyl-tRNA reductase: hemA (X996_1053).
(3) (S)-4-Amino-5-oxopentanoate <=> 5-Aminolevulinate. 5-Aminolevulinate <=> (S)-4-Amino-5-oxopentanoate (R02272, EC 5.4.3.8). Catalysed by glutamate-1-semialdehyde 2,1-aminomutase: hemL (X996_1543), X996_5337.
(4) 5-Aminolevulinate <=> Porphobilinogen. 2 5-Aminolevulinate <=> Porphobilinogen + 2 H2O (R00036, EC 4.2.1.24). Catalysed by porphobilinogen synthase: X996_936.
(5) Porphobilinogen <=> Hydroxymethylbilane. 4 Porphobilinogen + H2O <=> Hydroxymethylbilane + 4 Ammonia (R00084, EC 2.5.1.61). Catalysed by hydroxymethylbilane synthase: hemC (X996_3186).
(6) Hydroxymethylbilane <=> Uroporphyrinogen III. Hydroxymethylbilane <=> Uroporphyrinogen III + H2O (R03165, EC 4.2.1.75). Catalysed by uroporphyrinogen III methyltransferase / synthase: X996_3185.
(7) Uroporphyrinogen III <=> Coproporphyrinogen III. Uroporphyrinogen III <=> Coproporphyrinogen III + 4 CO2 (R03197, EC 4.1.1.37). Catalysed by uroporphyrinogen decarboxylase: hemE (X996_719).
(8) Coproporphyrinogen III <=> Protoporphyrinogen IX. Coproporphyrinogen III + Oxygen <=> Protoporphyrinogen IX + 2 CO2 + 2 H2O (R03220, EC 1.3.3.3). Catalysed by coproporphyrinogen III oxidase: X996_3055. Alternatively: Coproporphyrinogen III + 2 S-Adenosyl-L-methionine <=> Protoporphyrinogen IX + 2 CO2 + 2 L-Methionine + 2 5'-Deoxyadenosine (R06895, EC 1.3.98.3). Catalysed by oxygen-independent coproporphyrinogen III oxidase: hemN (X996_1514), hemN (X996_1799).
(9) Protoporphyrinogen IX <=> Protoporphyrin. Protoporphyrinogen IX + 3 Oxygen <=> Protoporphyrin + 3 Hydrogen peroxide (R03222, EC 1.3.3.4). Catalysed by protoporphyrinogen/coproporphyrinogen III oxidase: X996_4484. Alternatively: Protoporphyrinogen IX + 3 Acceptor <=> Protoporphyrin + 3 Reduced acceptor (R12605, EC 1.3.99.-). Catalysed by protoporphyrinogen IX oxidase: X996_1221.
(10) Protoporphyrin <=> Heme. Protoporphyrin + Fe2+ <=> Heme + 2 H+ (R00310, EC 4.98.1.1). Catalysed by protoporphyrin/coproporphyrin ferrochelatase: hemH (X996_1327).

## Valine/isoleucine biosynthesis, pyruvate => valine / 2-oxobutanoate => isoleucine (module M00019, complete in this genome)
(1) Pyruvate <=> (S)-2-Acetolactate. (S)-2-Acetolactate + CO2 <=> 2 Pyruvate (R00226, EC 2.2.1.6). Catalysed by acetolactate synthase I/II/III large subunit: ilvB (X996_3021), X996_4138, X996_4691, X996_5654, X996_744; acetolactate synthase I/III small subunit: ilvN (X996_3020).
(2) (S)-2-Acetolactate <=> 3-Hydroxy-3-methyl-2-oxobutanoic acid (R05071, EC 1.1.1.86). Catalysed by ketol-acid reductoisomerase: ilvC (X996_3019), X996_4812.
(3) 3-Hydroxy-3-methyl-2-oxobutanoic acid => (R)-2,3-Dihydroxy-3-methylbutanoate. (R)-2,3-Dihydroxy-3-methylbutanoate + NADP+ <=> 3-Hydroxy-3-methyl-2-oxobutanoic acid + NADPH + H+ (R04440, EC 1.1.1.86). Catalysed by ketol-acid reductoisomerase: ilvC, X996_4812.
Alternative to steps 2-3: (S)-2-Acetolactate => (R)-2,3-Dihydroxy-3-methylbutanoate. (R)-2,3-Dihydroxy-3-methylbutanoate + NADP+ <=> (S)-2-Acetolactate + NADPH + H+ (R04439, EC 1.1.1.86). Catalysed by ketol-acid reductoisomerase: ilvC, X996_4812.
(4) (R)-2,3-Dihydroxy-3-methylbutanoate <=> 3-Methyl-2-oxobutanoic acid. (R)-2,3-Dihydroxy-3-methylbutanoate <=> 3-Methyl-2-oxobutanoic acid + H2O (R04441, EC 4.2.1.9). Catalysed by dihydroxy-acid dehydratase: ilvD (X996_3231).
(5) 3-Methyl-2-oxobutanoic acid <=> L-Valine. L-Valine + 2-Oxoglutarate <=> 3-Methyl-2-oxobutanoic acid + L-Glutamate (R01214, EC 2.6.1.42). Catalysed by branched-chain amino acid aminotransferase: ilvE (X996_3410), ilvE (X996_5726).
(6) New starting compound: 2-Oxobutanoate <=> (S)-2-Aceto-2-hydroxybutanoate. Pyruvate + 2-Oxobutanoate <=> (S)-2-Aceto-2-hydroxybutanoate + CO2 (R08648, EC 2.2.1.6). Catalysed by acetolactate synthase I/II/III large subunit: ilvB, X996_4138, X996_4691, X996_5654, X996_744; acetolactate synthase I/III small subunit: ilvN.
(7) (S)-2-Aceto-2-hydroxybutanoate <=> (R)-3-Hydroxy-3-methyl-2-oxopentanoate (R05069, EC 1.1.1.86). Catalysed by ketol-acid reductoisomerase: ilvC, X996_4812.
(8) (R)-3-Hydroxy-3-methyl-2-oxopentanoate => (R)-2,3-Dihydroxy-3-methylpentanoate. (R)-2,3-Dihydroxy-3-methylpentanoate + NADP+ <=> (R)-3-Hydroxy-3-methyl-2-oxopentanoate + NADPH + H+ (R05068, EC 1.1.1.86). Catalysed by ketol-acid reductoisomerase: ilvC, X996_4812.
(9) (R)-2,3-Dihydroxy-3-methylpentanoate <=> (S)-3-Methyl-2-oxopentanoic acid. (R)-2,3-Dihydroxy-3-methylpentanoate <=> (S)-3-Methyl-2-oxopentanoic acid + H2O (R05070, EC 4.2.1.9). Catalysed by dihydroxy-acid dehydratase: ilvD.
(10) (S)-3-Methyl-2-oxopentanoic acid <=> L-Isoleucine. L-Isoleucine + 2-Oxoglutarate <=> (S)-3-Methyl-2-oxopentanoic acid + L-Glutamate (R02199, EC 2.6.1.42). Catalysed by branched-chain amino acid aminotransferase: ilvE.

## Glycolysis (Embden-Meyerhof pathway), glucose => pyruvate (module M00001, complete in this genome)
(1) alpha-D-Glucose <=> alpha-D-Glucose 6-phosphate. ATP + alpha-D-Glucose <=> ADP + alpha-D-Glucose 6-phosphate (R01786, EC 2.7.1.2). Catalysed by glucokinase: glk (X996_1552).
(2) alpha-D-Glucose 6-phosphate <=> D-Fructose 6-phosphate. Reaction R13199 (X996_2117), as in step 9 of module M00004.
(3) D-Fructose 6-phosphate <=> D-Fructose 1,6-bisphosphate. ATP + D-Fructose 6-phosphate <=> ADP + D-Fructose 1,6-bisphosphate (R00756, EC 2.7.1.11). Catalysed by 6-phosphofructokinase 2: X996_5576.
(4) D-Fructose 1,6-bisphosphate <=> Glycerone phosphate + D-Glyceraldehyde 3-phosphate (R01068, EC 4.1.2.13). Catalysed by fructose-bisphosphate aldolase, class II: fba (X996_3405).
(5) Glycerone phosphate <=> D-Glyceraldehyde 3-phosphate. D-Glyceraldehyde 3-phosphate <=> Glycerone phosphate (R01015, EC 5.3.1.1). Catalysed by triosephosphate isomerase (TIM): tpiA (X996_3008).
(6) D-Glyceraldehyde 3-phosphate <=> 3-Phospho-D-glyceroyl phosphate. D-Glyceraldehyde 3-phosphate + Orthophosphate + NAD+ <=> 3-Phospho-D-glyceroyl phosphate + NADH + H+ (R01061, EC 1.2.1.12). Catalysed by glyceraldehyde 3-phosphate dehydrogenase (phosphorylating): gap (X996_1203).
(7) 3-Phospho-D-glyceroyl phosphate <=> 3-Phospho-D-glycerate. ATP + 3-Phospho-D-glycerate <=> ADP + 3-Phospho-D-glyceroyl phosphate (R01512, EC 2.7.2.3). Catalysed by phosphoglycerate kinase: X996_3407.
(8) 3-Phospho-D-glycerate <=> 2-Phospho-D-glycerate. 2-Phospho-D-glycerate <=> 3-Phospho-D-glycerate (R01518, EC 5.4.2.11). Catalysed by 2,3-bisphosphoglycerate-dependent phosphoglycerate mutase: gpmA (X996_235); 2,3-bisphosphoglycerate-dependent phosphoglycerate mutase: X996_1253.
(9) 2-Phospho-D-glycerate <=> Phosphoenolpyruvate. 2-Phospho-D-glycerate <=> Phosphoenolpyruvate + H2O (R00658, EC 4.2.1.11). Catalysed by enolase 1/2/3: eno (X996_1896).
(10) Phosphoenolpyruvate <=> Pyruvate. ATP + Pyruvate <=> ADP + Phosphoenolpyruvate (R00200, EC 2.7.1.40). Catalysed by pyruvate kinase: pyk (X996_3406), pyk (X996_5005).

## Lysine biosynthesis, succinyl-DAP pathway, aspartate => lysine (module M00016, complete in this genome)
(1) L-Aspartate <=> 4-Phospho-L-aspartate. ATP + L-Aspartate <=> ADP + 4-Phospho-L-aspartate (R00480, EC 2.7.2.4). Catalysed by aspartate kinase: X996_1927.
(2) 4-Phospho-L-aspartate <=> L-Aspartate 4-semialdehyde. L-Aspartate 4-semialdehyde + Orthophosphate + NADP+ <=> 4-Phospho-L-aspartate + NADPH + H+ (R02291, EC 1.2.1.11). Catalysed by aspartate-semialdehyde dehydrogenase: asd (X996_5844).
(3) L-Aspartate 4-semialdehyde <=> (2S,4S)-4-Hydroxy-2,3,4,5-tetrahydrodipicolinate. L-Aspartate 4-semialdehyde + Pyruvate <=> (2S,4S)-4-Hydroxy-2,3,4,5-tetrahydrodipicolinate + H2O (R10147, EC 4.3.3.7). Catalysed by 4-hydroxy-tetrahydrodipicolinate synthase: dapA (X996_1908), X996_3261, dapA (X996_358).
(4) (2S,4S)-4-Hydroxy-2,3,4,5-tetrahydrodipicolinate <=> 2,3,4,5-Tetrahydrodipicolinate. 2,3,4,5-Tetrahydrodipicolinate + NAD+ + H2O <=> (2S,4S)-4-Hydroxy-2,3,4,5-tetrahydrodipicolinate + NADH + H+ (R04198, EC 1.17.1.8). Catalysed by 4-hydroxy-tetrahydrodipicolinate reductase: dapB (X996_1214). Alternatively: 2,3,4,5-Tetrahydrodipicolinate + NADP+ + H2O <=> (2S,4S)-4-Hydroxy-2,3,4,5-tetrahydrodipicolinate + NADPH + H+ (R04199, EC 1.17.1.8). Catalysed by 4-hydroxy-tetrahydrodipicolinate reductase: dapB.
(5) 2,3,4,5-Tetrahydrodipicolinate <=> N-Succinyl-2-L-amino-6-oxoheptanedioate. Succinyl-CoA + 2,3,4,5-Tetrahydrodipicolinate + H2O <=> CoA + N-Succinyl-2-L-amino-6-oxoheptanedioate (R04365, EC 2.3.1.117). Catalysed by 2,3,4,5-tetrahydropyridine-2,6-dicarboxylate N-succinyltransferase: dapD (X996_2001).
(6) N-Succinyl-2-L-amino-6-oxoheptanedioate <=> N-Succinyl-LL-2,6-diaminoheptanedioate. N-Succinyl-LL-2,6-diaminoheptanedioate + 2-Oxoglutarate <=> N-Succinyl-2-L-amino-6-oxoheptanedioate + L-Glutamate (R04475, EC 2.6.1.17). Catalysed by acetylornithine/N-succinyldiaminopimelate aminotransferase: argD (X996_3271); N-succinyldiaminopimelate aminotransferase: dapC (X996_2002).
(7) N-Succinyl-LL-2,6-diaminoheptanedioate <=> LL-2,6-Diaminoheptanedioate. N-Succinyl-LL-2,6-diaminoheptanedioate + H2O <=> Succinate + LL-2,6-Diaminoheptanedioate (R02734, EC 3.5.1.18). Catalysed by succinyl-diaminopimelate desuccinylase: dapE (X996_1999).
(8) LL-2,6-Diaminoheptanedioate <=> meso-2,6-Diaminoheptanedioate (R02735, EC 5.1.1.7). Catalysed by diaminopimelate epimerase: dapF (X996_501).
(9) meso-2,6-Diaminoheptanedioate <=> L-Lysine. meso-2,6-Diaminoheptanedioate <=> L-Lysine + CO2 (R00451, EC 4.1.1.20). Catalysed by diaminopimelate decarboxylase: X996_191, X996_4814, lysA (X996_943).

## Cobalamin biosynthesis, cobyrinate a,c-diamide => cobalamin (module M00122, complete in this genome)
(1) Cob(II)yrinate a,c diamide <=> Adenosyl cobyrinate a,c diamide. 2 ATP + 2 Cob(II)yrinate a,c diamide + [Reduced NADPH---hemoprotein reductase] <=> 2 Triphosphate + 2 Adenosyl cobyrinate a,c diamide + [Oxidized NADPH---hemoprotein reductase] (R12184, EC 2.5.1.17). Catalysed by cob(I)alamin adenosyltransferase: X996_1317; cob(I)alamin adenosyltransferase: cobO (X996_2487).
(2) Adenosyl cobyrinate a,c diamide <=> Adenosyl cobyrinate hexaamide. Adenosyl cobyrinate a,c diamide + 4 L-Glutamine + 4 ATP + 4 H2O <=> Adenosyl cobyrinate hexaamide + 4 L-Glutamate + 4 Orthophosphate + 4 ADP (R05225, EC 6.3.5.10). Catalysed by adenosylcobyric acid synthase: cobQ (X996_3213).
(3) Adenosyl cobyrinate hexaamide <=> Adenosyl cobinamide. ATP + Adenosyl cobyrinate hexaamide + (R)-1-Aminopropan-2-ol <=> ADP + Orthophosphate + Adenosyl cobinamide (R07302, EC 6.3.1.10). Catalysed by cobalamin biosynthesis protein CobC: X996_3216; adenosylcobinamide-phosphate synthase: X996_1671, cobD (X996_3215).
(4) Adenosyl cobinamide <=> Adenosyl cobinamide phosphate. Adenosyl cobinamide + ATP <=> Adenosyl cobinamide phosphate + ADP (R05221, EC 2.7.1.156). Catalysed by adenosylcobinamide kinase / adenosylcobinamide-phosphate guanylyltransferase: X996_3214. Alternatively: Adenosyl cobinamide + GTP <=> Adenosyl cobinamide phosphate + GDP (R06558, EC 2.7.1.156). Catalysed by adenosylcobinamide kinase / adenosylcobinamide-phosphate guanylyltransferase: X996_3214.
Alternative to steps 3-4: Adenosyl cobyrinate hexaamide <=> Adenosyl cobinamide phosphate. Adenosyl cobyrinate hexaamide + D-1-Aminopropan-2-ol O-phosphate + ATP <=> Adenosyl cobinamide phosphate + ADP + Orthophosphate (R06529, EC 6.3.1.10). Catalysed by cobalamin biosynthesis protein CobC: X996_3216; adenosylcobinamide-phosphate synthase: X996_1671, cobD.
(5) Adenosyl cobinamide phosphate <=> Adenosine-GDP-cobinamide. Adenosyl cobinamide phosphate + GTP <=> Adenosine-GDP-cobinamide + Diphosphate (R05222, EC 2.7.7.62). Catalysed by adenosylcobinamide kinase / adenosylcobinamide-phosphate guanylyltransferase: X996_3214.
(6) New starting compound: Dimethylbenzimidazole <=> N1-(5-Phospho-alpha-D-ribosyl)-5,6-dimethylbenzimidazole. Nicotinate D-ribonucleotide + Dimethylbenzimidazole <=> Nicotinate + N1-(5-Phospho-alpha-D-ribosyl)-5,6-dimethylbenzimidazole + H+ (R04148, EC 2.4.2.21). Catalysed by nicotinate-nucleotide--dimethylbenzimidazole phosphoribosyltransferase: cobT (X996_3221).
(7) N1-(5-Phospho-alpha-D-ribosyl)-5,6-dimethylbenzimidazole <=> alpha-Ribazole. N1-(5-Phospho-alpha-D-ribosyl)-5,6-dimethylbenzimidazole + H2O <=> alpha-Ribazole + Orthophosphate (R04594, EC 3.1.3.73). Catalysed by alpha-ribazole phosphatase: cobC (X996_3219).
(8) Adenosine-GDP-cobinamide + alpha-Ribazole <=> Cobamide coenzyme. Cobamide coenzyme + GMP <=> Adenosine-GDP-cobinamide + alpha-Ribazole (R05223, EC 2.7.8.26). Catalysed by adenosylcobinamide-GDP ribazoletransferase: X996_3220.

## Histidine biosynthesis, PRPP => histidine (module M00026, complete in this genome)
(1) 5-Phospho-alpha-D-ribose 1-diphosphate <=> 1-(5-Phospho-D-ribosyl)-ATP. 1-(5-Phospho-D-ribosyl)-ATP + Diphosphate <=> ATP + 5-Phospho-alpha-D-ribose 1-diphosphate (R01071, EC 2.4.2.17). Catalysed by ATP phosphoribosyltransferase: hisG (X996_980); ATP phosphoribosyltransferase regulatory subunit: hisZ (X996_2229).
(2) 1-(5-Phospho-D-ribosyl)-ATP <=> Phosphoribosyl-AMP. 1-(5-Phospho-D-ribosyl)-ATP + H2O <=> Phosphoribosyl-AMP + Diphosphate (R04035, EC 3.6.1.31). Catalysed by phosphoribosyl-ATP pyrophosphohydrolase: hisE (X996_989).
(3) Phosphoribosyl-AMP <=> 5-(5-Phospho-D-ribosylaminoformimino)-1-(5-phosphoribosyl)-imidazole-4-carboxamide. Phosphoribosyl-AMP + H2O <=> 5-(5-Phospho-D-ribosylaminoformimino)-1-(5-phosphoribosyl)-imidazole-4-carboxamide (R04037, EC 3.5.4.19). Catalysed by phosphoribosyl-AMP cyclohydrolase: X996_988.
(4) 5-(5-Phospho-D-ribosylaminoformimino)-1-(5-phosphoribosyl)-imidazole-4-carboxamide <=> N-(5'-Phospho-D-1'-ribulosylformimino)-5-amino-1-(5''-phospho-D-ribosyl)-4-imidazolecarboxamide (R04640, EC 5.3.1.16). Catalysed by phosphoribosylformimino-5-aminoimidazole carboxamide ribotide isomerase: hisA (X996_986).
(5) N-(5'-Phospho-D-1'-ribulosylformimino)-5-amino-1-(5''-phospho-D-ribosyl)-4-imidazolecarboxamide <=> D-erythro-1-(Imidazol-4-yl)glycerol 3-phosphate. N-(5'-Phospho-D-1'-ribulosylformimino)-5-amino-1-(5''-phospho-D-ribosyl)-4-imidazolecarboxamide + L-Glutamine <=> D-erythro-1-(Imidazol-4-yl)glycerol 3-phosphate + 1-(5'-Phosphoribosyl)-5-amino-4-imidazolecarboxamide + L-Glutamate (R04558, EC 4.3.2.10). Catalysed by imidazole glycerol-phosphate synthase subunit HisF: hisF (X996_987); imidazole glycerol-phosphate synthase subunit HisH: hisH (X996_985).
(6) D-erythro-1-(Imidazol-4-yl)glycerol 3-phosphate <=> 3-(Imidazol-4-yl)-2-oxopropyl phosphate. D-erythro-1-(Imidazol-4-yl)glycerol 3-phosphate <=> 3-(Imidazol-4-yl)-2-oxopropyl phosphate + H2O (R03457, EC 4.2.1.19). Catalysed by imidazoleglycerol-phosphate dehydratase: X996_983.
(7) 3-(Imidazol-4-yl)-2-oxopropyl phosphate <=> L-Histidinol phosphate. L-Histidinol phosphate + 2-Oxoglutarate <=> 3-(Imidazol-4-yl)-2-oxopropyl phosphate + L-Glutamate (R03243, EC 2.6.1.9). Catalysed by histidinol-phosphate aminotransferase: hisC (X996_156), X996_2439, X996_3948, hisC (X996_982).
(8) L-Histidinol phosphate <=> L-Histidinol. Reaction R03013. No gene is listed for this step.
(9) L-Histidinol <=> L-Histidinal. L-Histidinol + NAD+ <=> L-Histidinal + NADH + H+ (R03012, EC 1.1.1.23). Catalysed by histidinol dehydrogenase: hisD (X996_981).
(10) L-Histidinal <=> L-Histidine. L-Histidinal + H2O + NAD+ <=> L-Histidine + NADH + H+ (R01163, EC 1.1.1.23). Catalysed by histidinol dehydrogenase: hisD.

## Leucine degradation, leucine => acetoacetate + acetyl-CoA (module M00036, complete in this genome)
(1) L-Leucine <=> 4-Methyl-2-oxopentanoate. L-Leucine + 2-Oxoglutarate <=> 4-Methyl-2-oxopentanoate + L-Glutamate (R01090, EC 2.6.1.42). Catalysed by branched-chain amino acid aminotransferase: ilvE.
(2) 4-Methyl-2-oxopentanoate + Enzyme N6-(lipoyl)lysine => [Dihydrolipoyllysine-residue (2-methylpropanoyl)transferase] S-(3-methylbutanoyl)dihydrolipoyllysine. 4-Methyl-2-oxopentanoate + Thiamin diphosphate <=> 3-Methyl-1-hydroxybutyl-ThPP + CO2 (R07601, EC 1.2.4.4). Catalysed by 2-oxoisovalerate dehydrogenase E1 component subunit alpha: bkdA1 (X996_5228); 2-oxoisovalerate dehydrogenase E1 component subunit beta: bkdA2 (X996_5229). Then: 3-Methyl-1-hydroxybutyl-ThPP + Enzyme N6-(lipoyl)lysine <=> [Dihydrolipoyllysine-residue (2-methylpropanoyl)transferase] S-(3-methylbutanoyl)dihydrolipoyllysine + Thiamin diphosphate (R07602, EC 1.2.4.4). Catalysed by 2-oxoisovalerate dehydrogenase E1 component subunit alpha: bkdA1; 2-oxoisovalerate dehydrogenase E1 component subunit beta: bkdA2.
(3) [Dihydrolipoyllysine-residue (2-methylpropanoyl)transferase] S-(3-methylbutanoyl)dihydrolipoyllysine <=> 3-Methylbutanoyl-CoA + Enzyme N6-(dihydrolipoyl)lysine. 3-Methylbutanoyl-CoA + Enzyme N6-(dihydrolipoyl)lysine <=> CoA + [Dihydrolipoyllysine-residue (2-methylpropanoyl)transferase] S-(3-methylbutanoyl)dihydrolipoyllysine (R04097, EC 2.3.1.168). Catalysed by 2-oxoisovalerate dehydrogenase E2 component (dihydrolipoyl transacylase): bkdB (X996_5230).
(4) Enzyme N6-(dihydrolipoyl)lysine <=> Enzyme N6-(lipoyl)lysine. Reaction R07618 (lpdA), as in step 6 of module M00009.
(5) From the product of step 3: 3-Methylbutanoyl-CoA <=> 3-Methylcrotonyl-CoA. 3-Methylbutanoyl-CoA + FAD <=> 3-Methylcrotonyl-CoA + FADH2 (R04095, EC 1.3.8.4, 1.3.8.7). Catalysed by acyl-CoA dehydrogenase: X996_194, X996_2983, X996_5497, X996_5677, X996_87; isovaleryl-CoA dehydrogenase: X996_3614.
(6) 3-Methylcrotonyl-CoA <=> 3-Methylglutaconyl-CoA. ATP + 3-Methylcrotonyl-CoA + HCO3- <=> ADP + Orthophosphate + 3-Methylglutaconyl-CoA (R04138, EC 6.4.1.4). Catalysed by 3-methylcrotonyl-CoA carboxylase alpha subunit: X996_3617; 3-methylcrotonyl-CoA carboxylase beta subunit: X996_3615.
(7) 3-Methylglutaconyl-CoA <=> (S)-3-Hydroxy-3-methylglutaryl-CoA. (S)-3-Hydroxy-3-methylglutaryl-CoA <=> 3-Methylglutaconyl-CoA + H2O (R02085, EC 4.2.1.18). Catalysed by methylglutaconyl-CoA hydratase: X996_3616.
(8) (S)-3-Hydroxy-3-methylglutaryl-CoA <=> Acetoacetate. (S)-3-Hydroxy-3-methylglutaryl-CoA <=> Acetyl-CoA + Acetoacetate (R01360, EC 4.1.3.4). Catalysed by hydroxymethylglutaryl-CoA lyase: X996_371.

## Gluconeogenesis, oxaloacetate => fructose-6P (module M00003, complete in this genome)
(1) Oxaloacetate <=> Phosphoenolpyruvate. GTP + Oxaloacetate <=> GDP + Phosphoenolpyruvate + CO2 (R00431, EC 4.1.1.32). Catalysed by phosphoenolpyruvate carboxykinase (GTP): X996_2882. Alternatively: ITP + Oxaloacetate <=> IDP + Phosphoenolpyruvate + CO2 (R00726, EC 4.1.1.32). Catalysed by phosphoenolpyruvate carboxykinase (GTP): X996_2882.
(2) Phosphoenolpyruvate <=> 2-Phospho-D-glycerate. Reaction R00658 (eno), as in step 9 of module M00001.
(3) 2-Phospho-D-glycerate <=> 3-Phospho-D-glycerate. Reaction R01518 (gpmA, X996_1253), as in step 8 of module M00001.
(4) 3-Phospho-D-glycerate <=> 3-Phospho-D-glyceroyl phosphate. Reaction R01512 (X996_3407), as in step 7 of module M00001.
(5) 3-Phospho-D-glyceroyl phosphate <=> D-Glyceraldehyde 3-phosphate. Reaction R01061 (gap), as in step 6 of module M00001.
(6) D-Glyceraldehyde 3-phosphate <=> Glycerone phosphate. Reaction R01015 (tpiA), as in step 5 of module M00001.
(7) Glycerone phosphate + D-Glyceraldehyde 3-phosphate <=> D-Fructose 1,6-bisphosphate. Reaction R01068 (fba), as in step 4 of module M00001.
(8) D-Fructose 1,6-bisphosphate <=> D-Fructose 6-phosphate. D-Fructose 1,6-bisphosphate + H2O <=> D-Fructose 6-phosphate + Orthophosphate (R00762, EC 3.1.3.11). Catalysed by fructose-1,6-bisphosphatase I: X996_1609.

## Ubiquinone biosynthesis, prokaryotes, chorismate (+ polyprenyl-PP) => ubiquinol (module M00117, complete in this genome)
(1) Chorismate <=> 4-Hydroxybenzoate. 4-Hydroxybenzoate + Pyruvate <=> Chorismate (R01302, EC 4.1.3.40). Catalysed by chorismate lyase: X996_3111, X996_5400.
(2) 4-Hydroxybenzoate + all-trans-Polyprenyl diphosphate <=> 4-Hydroxy-3-polyprenylbenzoate. all-trans-Polyprenyl diphosphate + 4-Hydroxybenzoate <=> 4-Hydroxy-3-polyprenylbenzoate + Diphosphate (R05000, EC 2.5.1.39). Catalysed by 4-hydroxybenzoate polyprenyltransferase: ubiA (X996_1297).
(3) 4-Hydroxy-3-polyprenylbenzoate <=> 2-Polyprenylphenol. 2-Polyprenylphenol + CO2 <=> 4-Hydroxy-3-polyprenylbenzoate (R04985, EC 4.1.1.98). Catalysed by 4-hydroxy-3-polyprenylbenzoate decarboxylase: ubiD (X996_1535); flavin prenyltransferase: X996_1049.
(4) 2-Polyprenylphenol <=> 2-Polyprenyl-6-hydroxyphenol. 2-Polyprenylphenol + NADPH + H+ + Oxygen <=> 2-Polyprenyl-6-hydroxyphenol + NADP+ + H2O (R08768, EC 1.14.13.240). Catalysed by 2-polyprenylphenol 6-hydroxylase: X996_1069.
(5) 2-Polyprenyl-6-hydroxyphenol <=> 2-Polyprenyl-6-methoxyphenol. 2-Polyprenyl-6-hydroxyphenol + S-Adenosyl-L-methionine <=> 2-Polyprenyl-6-methoxyphenol + S-Adenosyl-L-homocysteine (R08769, EC 2.1.1.222). Catalysed by 2-polyprenyl-6-hydroxyphenyl methylase / 3-demethylubiquinone-9 3-methyltransferase: ubiG (X996_1633).
(6) 2-Polyprenyl-6-methoxyphenol <=> 2-Methoxy-6-all-trans-polyprenyl-1,4-benzoquinol. 2-Polyprenyl-6-methoxyphenol + Oxygen <=> 2-Methoxy-6-all-trans-polyprenyl-1,4-benzoquinol + H2O (R12658, EC 1.14.13.-). Catalysed by 2-octaprenyl-6-methoxyphenol hydroxylase: X996_1262.
(7) 2-Methoxy-6-all-trans-polyprenyl-1,4-benzoquinol <=> 5-Methoxy-2-methyl-3-(all-trans-polyprenyl)benzene-1,4-diol. S-Adenosyl-L-methionine + 2-Methoxy-6-all-trans-polyprenyl-1,4-benzoquinol <=> S-Adenosyl-L-homocysteine + 5-Methoxy-2-methyl-3-(all-trans-polyprenyl)benzene-1,4-diol (R09737, EC 2.1.1.201). Catalysed by demethylmenaquinone methyltransferase / 2-methoxy-6-polyprenyl-1,4-benzoquinol methylase: X996_63.
(8) 5-Methoxy-2-methyl-3-(all-trans-polyprenyl)benzene-1,4-diol <=> 3-Demethylubiquinol. 5-Methoxy-2-methyl-3-(all-trans-polyprenyl)benzene-1,4-diol + Reduced acceptor + Oxygen <=> 3-Demethylubiquinol + Acceptor + H2O (R12067, EC 1.14.99.60). Catalysed by 3-demethoxyubiquinol 3-hydroxylase: X996_1099.
(9) 3-Demethylubiquinol <=> Ubiquinol. S-Adenosyl-L-methionine + 3-Demethylubiquinol <=> S-Adenosyl-L-homocysteine + Ubiquinol (R12657, EC 2.1.1.64). Catalysed by 2-polyprenyl-6-hydroxyphenyl methylase / 3-demethylubiquinone-9 3-methyltransferase: ubiG.

## Methylcitrate cycle (module M00982, complete in this genome)
(1) Oxaloacetate + Propanoyl-CoA <=> 2-Methylcitrate. 2-Methylcitrate + CoA <=> Propanoyl-CoA + Oxaloacetate + H2O (R00931, EC 2.3.3.5). Catalysed by 2-methylcitrate synthase: X996_4922.
(2) 2-Methylcitrate <=> 2-Methyl-trans-aconitate. 2-Methylcitrate <=> 2-Methyl-trans-aconitate + H2O (R11263, EC 4.2.1.117). Catalysed by 2-methylcitrate dehydratase (2-methyl-trans-aconitate forming): acnD (X996_4921).
(3) 2-Methyl-trans-aconitate <=> (Z)-But-2-ene-1,2,3-tricarboxylate (R11264, EC 5.3.3.-). Catalysed by 2-methylaconitate isomerase: prpF (X996_4920).
Alternative to steps 2-3: 2-Methylcitrate <=> (Z)-But-2-ene-1,2,3-tricarboxylate. 2-Methylcitrate <=> (Z)-But-2-ene-1,2,3-tricarboxylate + H2O (R04424, EC 4.2.1.79). Catalysed by 2-methylcitrate dehydratase: X996_5347, prpD (X996_5820).
(4) (Z)-But-2-ene-1,2,3-tricarboxylate <=> (2S,3R)-3-Hydroxybutane-1,2,3-tricarboxylate. (2S,3R)-3-Hydroxybutane-1,2,3-tricarboxylate <=> (Z)-But-2-ene-1,2,3-tricarboxylate + H2O (R04425, EC 4.2.1.99). Catalysed by aconitate hydratase A / 2-methylisocitrate dehydratase: acnA.
(5) (2S,3R)-3-Hydroxybutane-1,2,3-tricarboxylate <=> Succinate. (2S,3R)-3-Hydroxybutane-1,2,3-tricarboxylate <=> Pyruvate + Succinate (R00409, EC 4.1.3.30). Catalysed by isocitrate/methylisocitrate lyase: aceA (X996_1983); methylisocitrate lyase: prpB (X996_4923).
(6) Succinate <=> Fumarate. Reaction R02164 (sdhA, X996_5240, X996_5828, sdhC, sdhD), as in step 8 of module M00009.
(7) Fumarate <=> (S)-Malate. Reaction R01082 (X996_4736, fumC), as in step 9 of module M00009.
(8) (S)-Malate <=> Oxaloacetate. Reaction R00342 (mdh), as in step 10 of module M00009.

## Deoxyribonucleotide biosynthesis, ADP/GDP/CDP/UDP => dATP/dGTP/dCTP/dUTP (module M00053, complete in this genome)
(1) ADP <=> dADP. dADP + Thioredoxin disulfide + H2O <=> Thioredoxin + ADP (R02017, EC 1.17.4.1). Catalysed by ribonucleoside-diphosphate reductase alpha chain: X996_1162, X996_4622, X996_5218; ribonucleoside-diphosphate reductase beta chain: X996_1163.
(2) dADP <=> dATP. ATP + dADP <=> ADP + dATP (R01137, EC 2.7.4.6). Catalysed by nucleoside-diphosphate kinase: X996_2216.
(3) New starting compound: GDP <=> dGDP. dGDP + Thioredoxin disulfide + H2O <=> GDP + Thioredoxin (R02019, EC 1.17.4.1). Catalysed by ribonucleoside-diphosphate reductase alpha chain: X996_1162, X996_4622, X996_5218; ribonucleoside-diphosphate reductase beta chain: X996_1163.
(4) dGDP <=> dGTP. ATP + dGDP <=> ADP + dGTP (R01857, EC 2.7.4.6). Catalysed by nucleoside-diphosphate kinase: X996_2216.
(5) New starting compound: CDP <=> dCDP. dCDP + Thioredoxin disulfide + H2O <=> Thioredoxin + CDP (R02024, EC 1.17.4.1). Catalysed by ribonucleoside-diphosphate reductase alpha chain: X996_1162, X996_4622, X996_5218; ribonucleoside-diphosphate reductase beta chain: X996_1163.
(6) dCDP <=> dCTP. ATP + dCDP <=> ADP + dCTP (R02326, EC 2.7.4.6). Catalysed by nucleoside-diphosphate kinase: X996_2216.
(7) New starting compound: UDP <=> dUDP. dUDP + Thioredoxin disulfide + H2O <=> Thioredoxin + UDP (R02018, EC 1.17.4.1). Catalysed by ribonucleoside-diphosphate reductase alpha chain: X996_1162, X996_4622, X996_5218; ribonucleoside-diphosphate reductase beta chain: X996_1163.
(8) dUDP <=> dUTP. ATP + dUDP <=> ADP + dUTP (R02331, EC 2.7.4.6). Catalysed by nucleoside-diphosphate kinase: X996_2216.

## NAD biosynthesis, aspartate => quinolinate => NAD (module M00115, complete in this genome)
(1) L-Aspartate <=> Iminoaspartate. L-Aspartate + Oxygen <=> Iminoaspartate + Hydrogen peroxide (R00481, EC 1.4.3.16). Catalysed by L-aspartate oxidase: nadB (X996_3284). Alternatively: L-Aspartate + NAD+ <=> Iminoaspartate + NADH + H+ (R07410, EC 1.4.1.21). Catalysed by aspartate dehydrogenase: X996_4139. Alternatively: L-Aspartate + NADP+ <=> Iminoaspartate + NADPH + H+ (R07407, EC 1.4.1.21). Catalysed by aspartate dehydrogenase: X996_4139.
(2) Iminoaspartate <=> Quinolinate. Quinolinate + 2 H2O + Orthophosphate <=> Iminoaspartate + Glycerone phosphate (R04292, EC 2.5.1.72). Catalysed by quinolinate synthase: nadA (X996_3286).
(3) Quinolinate <=> Nicotinate D-ribonucleotide. Nicotinate D-ribonucleotide + Diphosphate + CO2 <=> Quinolinate + 5-Phospho-alpha-D-ribose 1-diphosphate (R03348, EC 2.4.2.19). Catalysed by nicotinate-nucleotide pyrophosphorylase (carboxylating): nadC (X996_3285).
(4) Nicotinate D-ribonucleotide <=> Deamino-NAD+. ATP + Nicotinate D-ribonucleotide <=> Diphosphate + Deamino-NAD+ (R03005, EC 2.7.7.18). Catalysed by nicotinate-nucleotide adenylyltransferase: X996_3056.
(5) Deamino-NAD+ <=> NAD+. ATP + Deamino-NAD+ + Ammonia <=> AMP + Diphosphate + NAD+ (R00189, EC 6.3.1.5). Catalysed by NAD+ synthase: nadE (X996_3579). Alternatively: ATP + Deamino-NAD+ + L-Glutamine + H2O <=> AMP + Diphosphate + NAD+ + L-Glutamate (R00257, EC 6.3.5.1). Catalysed by NAD+ synthase (glutamine-hydrolysing): nadE (X996_3176).

## Benzoate degradation, benzoate => catechol / methylbenzoate => methylcatechol (module M00551, complete in this genome)
(1) Benzoate <=> (1R,6S)-1,6-Dihydroxycyclohexa-2,4-diene-1-carboxylate. Benzoate + NADH + H+ + Oxygen <=> (1R,6S)-1,6-Dihydroxycyclohexa-2,4-diene-1-carboxylate + NAD+ (R05621, EC 1.14.12.10). Catalysed by benzoate/toluate 1,2-dioxygenase subunit alpha: benA (X996_5629); benzoate/toluate 1,2-dioxygenase subunit beta: benB (X996_5628); benzoate/toluate 1,2-dioxygenase reductase component: benC (X996_5627).
(2) (1R,6S)-1,6-Dihydroxycyclohexa-2,4-diene-1-carboxylate <=> Catechol. (1R,6S)-1,6-Dihydroxycyclohexa-2,4-diene-1-carboxylate + NAD+ <=> Catechol + NADH + CO2 + H+ (R00813, EC 1.3.1.25). Catalysed by dihydroxycyclohexadiene carboxylate dehydrogenase: X996_5626.
(3) New starting compound: Toluate <=> cis-1,2-Dihydroxy-4-methylcyclohexa-3,5-diene-1-carboxylate. Toluate + Oxygen + NADH + H+ <=> cis-1,2-Dihydroxy-4-methylcyclohexa-3,5-diene-1-carboxylate + NAD+ (R05290, EC 1.14.12.-). Catalysed by benzoate/toluate 1,2-dioxygenase subunit alpha: benA; benzoate/toluate 1,2-dioxygenase subunit beta: benB; benzoate/toluate 1,2-dioxygenase reductase component: benC.
(4) cis-1,2-Dihydroxy-4-methylcyclohexa-3,5-diene-1-carboxylate <=> 4-Methylcatechol. cis-1,2-Dihydroxy-4-methylcyclohexa-3,5-diene-1-carboxylate + NAD+ <=> 4-Methylcatechol + CO2 + NADH + H+ (R05292, EC 1.3.1.67). Catalysed by dihydroxycyclohexadiene carboxylate dehydrogenase: X996_5626.
